One subsystem of AGORA2 Escherichia coli KTE200, a genome-scale metabolic model of Escherichia coli KTE200, version 2.01: 132 reactions and 14 genes.

reaction | equation | compartment | EC | gene rule | PMID
10-methyl-trans-undec-2-enoyl-ACPNAD+ oxidoreductase (A-specific) | 10-methyl-trans-undec-2-enoyl-ACP + H+ + NADH -> 10-methyl-undecanoyl-ACP + NAD+ | cytosol | 1.3.1.9 | A15A_RS15630 | -
10-methyl-undecanoyl-ACPmalonyl-[acyl-carrier-protein] C-acyltransferase (decarboxylating) | 10-methyl-undecanoyl-ACP + H+ + Malonyl-[acyl-carrier protein] -> 12-methyl-3-oxo-tridecanoyl-ACP + acyl carrier protein + CO2 | cytosol | 2.3.1.41 | A15A_RS17130 and A15A_RS17150 | -
12-methyl-3-oxo-tridecanoyl-ACPNADP+ oxidoreductase | 12-methyl-3-oxo-tridecanoyl-ACP + H+ + NADPH <-> 12-methyl-3-hydroxy-tridecanoyl-ACP + NADP+ | cytosol | 1.1.1.100 | A15A_RS17140 or A15A_RS23050 | -
Fatty-acyl-ACP synthase (n-C14:0ACP), reversed | acyl carrier protein + CO2 + H2O + Myristoyl-ACP (n-C14:0ACP) + 2 NADP+ -> Dodecanoyl-ACP (n-C12:0ACP) + 3 H+ + Malonyl-[acyl-carrier protein] + 2 NADPH | cytosol | - | - | -
3-oxoacyl-[acyl-carrier-protein] synthase (n-C14:0) | Dodecanoyl-ACP (n-C12:0ACP) + H+ + Malonyl-[acyl-carrier protein] -> 3-Oxotetradecanoyl-[acyl-carrier protein] + acyl carrier protein + CO2 | cytosol | 2.3.1.41 | (A15A_RS17150 and A15A_RS17130) or A15A_RS10500 | -
3-oxoacyl-[acyl-carrier-protein] reductase (n-C14:0) | 3-Oxotetradecanoyl-[acyl-carrier protein] + H+ + NADPH <-> (R)-3-Hydroxytetradecanoyl-[acyl-carrier protein] + NADP+ | cytosol | 1.1.1.100 | A15A_RS17140 or A15A_RS23050 | -
3-hydroxyacyl-[acyl-carrier-protein] dehydratase (n-C14:0) | (R)-3-Hydroxytetradecanoyl-[acyl-carrier protein] -> H2O + trans-Tetradec-2-enoyl-[acyl-carrier protein] | cytosol | 4.2.1.59 | - | -
enoyl-[acyl-carrier-protein] reductase (NADH) (n-C14:0) | H+ + NADH + trans-Tetradec-2-enoyl-[acyl-carrier protein] -> Myristoyl-ACP (n-C14:0ACP) + NAD+ | cytosol | 1.3.1.9 | A15A_RS15630 | -
3-oxoacyl-[acyl-carrier-protein] synthase (n-C16:0) | H+ + Malonyl-[acyl-carrier protein] + Myristoyl-ACP (n-C14:0ACP) -> 3-Oxohexadecanoyl-[acyl-carrier protein] + acyl carrier protein + CO2 | cytosol | 2.3.1.41 | (A15A_RS17130 and A15A_RS17150) or A15A_RS10500 | -
3-oxoacyl-[acyl-carrier-protein] reductase (n-C16:0) | 3-Oxohexadecanoyl-[acyl-carrier protein] + H+ + NADPH <-> R-3-hydroxypalmitoyl-[acyl-carrier protein] + NADP+ | cytosol | 1.1.1.100 | A15A_RS17140 or A15A_RS23050 | -
3-hydroxyacyl-[acyl-carrier-protein] dehydratase (n-C16:0) | R-3-hydroxypalmitoyl-[acyl-carrier protein] -> H2O + trans-Hexadec-2-enoyl-[acyl-carrier protein] | cytosol | 4.2.1.59 | - | -
enoyl-[acyl-carrier-protein] reductase (NADH) (n-C16:0) | H+ + NADH + trans-Hexadec-2-enoyl-[acyl-carrier protein] -> NAD+ + Palmitoyl-ACP (n-C16:0ACP) | cytosol | 1.3.1.9 | A15A_RS15630 | -
3-oxoacyl-[acyl-carrier-protein] synthase (n-C18:0) | H+ + Malonyl-[acyl-carrier protein] + Palmitoyl-ACP (n-C16:0ACP) -> 3-Oxooctadecanoyl-[acyl-carrier protein] + acyl carrier protein + CO2 | cytosol | 2.3.1.41 | A15A_RS17130 and A15A_RS17150 | -
3-oxoacyl-[acyl-carrier-protein] reductase (n-C18:0) | 3-Oxooctadecanoyl-[acyl-carrier protein] + H+ + NADPH <-> (R)-3-Hydroxyoctadecanoyl-[acyl-carrier protein] + NADP+ | cytosol | 1.1.1.100 | A15A_RS17140 or A15A_RS23050 | -
3-hydroxyacyl-[acyl-carrier-protein] dehydratase (n-C18:0) | (R)-3-Hydroxyoctadecanoyl-[acyl-carrier protein] -> H2O + trans-octadec-2-enoyl-[acyl-carrier protein] | cytosol | 4.2.1.59 | - | -
enoyl-[acyl-carrier-protein] reductase (NADH) (n-C18:0) | H+ + NADH + trans-octadec-2-enoyl-[acyl-carrier protein] -> NAD+ + Octadecanoyl-ACP (n-C18:0ACP) | cytosol | 1.3.1.9 | A15A_RS15630 | -
3-oxoacyl-[acyl-carrier-protein] synthase (n-C10:0) | H+ + Malonyl-[acyl-carrier protein] + Octanoyl-ACP (n-C8:0ACP) -> 3-Oxodecanoyl-[acyl-carrier protein] + acyl carrier protein + CO2 | cytosol | 2.3.1.41 | (A15A_RS17150 and A15A_RS17130) or A15A_RS10500 | -
3-oxoacyl-[acyl-carrier-protein] reductase (n-C10:0) | 3-Oxodecanoyl-[acyl-carrier protein] + H+ + NADPH <-> (R)-3-Hydroxydecanoyl-[acyl-carrier protein] + NADP+ | cytosol | 1.1.1.100 | A15A_RS23050 or A15A_RS17140 | -
3-hydroxyacyl-[acyl-carrier-protein] dehydratase (n-C10:0) | (R)-3-Hydroxydecanoyl-[acyl-carrier protein] -> H2O + trans-Dec-2-enoyl-[acyl-carrier protein] | cytosol | 4.2.1.59 | - | -
enoyl-[acyl-carrier-protein] reductase (NADH) (n-C10:0) | H+ + NADH + trans-Dec-2-enoyl-[acyl-carrier protein] -> Decanoyl-ACP (n-C10:0ACP) + NAD+ | cytosol | 1.3.1.9 | A15A_RS15630 | -
3-oxoacyl-[acyl-carrier-protein] synthase (n-C12:0) | Decanoyl-ACP (n-C10:0ACP) + H+ + Malonyl-[acyl-carrier protein] -> 3-Oxododecanoyl-[acyl-carrier protein] + acyl carrier protein + CO2 | cytosol | 2.3.1.41 | (A15A_RS17150 and A15A_RS17130) or A15A_RS10500 | -
3-oxoacyl-[acyl-carrier-protein] reductase (n-C12:0) | 3-Oxododecanoyl-[acyl-carrier protein] + H+ + NADPH <-> (R)-3-Hydroxydodecanoyl-[acyl-carrier protein] + NADP+ | cytosol | 1.1.1.100 | A15A_RS17140 or A15A_RS23050 | -
3-hydroxyacyl-[acyl-carrier-protein] dehydratase (n-C12:0) | (R)-3-Hydroxydodecanoyl-[acyl-carrier protein] -> H2O + trans-Dodec-2-enoyl-[acyl-carrier protein] | cytosol | 4.2.1.59 | - | -
enoyl-[acyl-carrier-protein] reductase (NADH) (n-C12:0) | H+ + NADH + trans-Dodec-2-enoyl-[acyl-carrier protein] -> Dodecanoyl-ACP (n-C12:0ACP) + NAD+ | cytosol | 1.3.1.9 | A15A_RS15630 | -
10-methyl-dodecanoyl-ACPmalonyl-[acyl-carrier-protein] C-acyltransferase (decarboxylating) | 10-methyl-dodecanoyl-ACP + H+ + Malonyl-[acyl-carrier protein] -> 12-methyl-3-oxo-tetra-decanoyl-ACP + acyl carrier protein + CO2 | cytosol | 2.3.1.41 | A15A_RS17150 and A15A_RS17130 | -
12-methyl-3-oxo-tetra-decanoyl-ACPNADP+ oxidoreductase | 12-methyl-3-oxo-tetra-decanoyl-ACP + H+ + NADPH <-> 12-methyl-3-hydroxy-tetra-decanoyl-ACP + NADP+ | cytosol | 1.1.1.100 | A15A_RS23050 or A15A_RS17140 | -
12-methyl-3-hydroxy-tetra-decanoyl-ACP hydro-lyase | 12-methyl-3-hydroxy-tetra-decanoyl-ACP -> 12-methyl-trans-tetra-dec-2-enoyl-ACP + H2O | cytosol | 4.2.1.59 | - | -
12-methyl-trans-tetra-dec-2-enoyl-ACPNAD+ oxidoreductase (A-specific) | 12-methyl-trans-tetra-dec-2-enoyl-ACP + H+ + NADH -> 12-methyl-tetra-decanoyl-ACP + NAD+ | cytosol | 1.3.1.9 | A15A_RS15630 | -
12-methyl-tetra-decanoyl-ACPmalonyl-[acyl-carrier-protein] C-acyltransferase (decarboxylating) | 12-methyl-tetra-decanoyl-ACP + H+ + Malonyl-[acyl-carrier protein] -> 14-methyl-3-oxo-hexa-decanoyl-ACP + acyl carrier protein + CO2 | cytosol | 2.3.1.41 | A15A_RS17130 and A15A_RS17150 | -
14-methyl-3-oxo-hexa-decanoyl-ACPNADP+ oxidoreductase | 14-methyl-3-oxo-hexa-decanoyl-ACP + H+ + NADPH <-> 14-methyl-3-hydroxy-hexa-decanoyl-ACP + NADP+ | cytosol | 1.1.1.100 | A15A_RS17140 or A15A_RS23050 | -
14-methyl-3-hydroxy-hexa-decanoyl-ACP hydro-lyase | 14-methyl-3-hydroxy-hexa-decanoyl-ACP -> 14-methyl-trans-hexa-dec-2-enoyl-ACP + H2O | cytosol | 4.2.1.59 | - | -
14-methyl-trans-hexa-dec-2-enoyl-ACPNAD+ oxidoreductase (A-specific) | 14-methyl-trans-hexa-dec-2-enoyl-ACP + H+ + NADH -> 14-methyl-hexa-decanoyl-ACP + NAD+ | cytosol | 1.3.1.9 | A15A_RS15630 | -
11-methyl-dodecanoyl-ACPmalonyl-[acyl-carrier-protein] C-acyltransferase (decarboxylating) | 11-methyl-dodecanoyl-ACP + H+ + Malonyl-[acyl-carrier protein] -> 13-methyl-3-oxo-tetra-decanoyl-ACP + acyl carrier protein + CO2 | cytosol | 2.3.1.41 | A15A_RS17130 and A15A_RS17150 | -
13-methyl-3-oxo-tetra-decanoyl-ACPNADP+ oxidoreductase | 13-methyl-3-oxo-tetra-decanoyl-ACP + H+ + NADPH <-> 13-methyl-3-hydroxy-tetra-decanoyl-ACP + NADP+ | cytosol | 1.1.1.100 | A15A_RS23050 or A15A_RS17140 | -
13-methyl-3-hydroxy-tetra-decanoyl-ACP hydro-lyase | 13-methyl-3-hydroxy-tetra-decanoyl-ACP -> 13-methyl-trans-tetra-dec-2-enoyl-ACP + H2O | cytosol | 4.2.1.59 | - | -
13-methyl-trans-tetra-dec-2-enoyl-ACPNAD+ oxidoreductase (A-specific) | 13-methyl-trans-tetra-dec-2-enoyl-ACP + H+ + NADH -> 13-methyl-tetra-decanoyl-ACP + NAD+ | cytosol | 1.3.1.9 | A15A_RS15630 | -
13-methyl-tetra-decanoyl-ACPmalonyl-[acyl-carrier-protein] C-acyltransferase (decarboxylating) | 13-methyl-tetra-decanoyl-ACP + H+ + Malonyl-[acyl-carrier protein] -> 15-methyl-3-oxo-hexa-decanoyl-ACP + acyl carrier protein + CO2 | cytosol | 2.3.1.41 | A15A_RS17130 and A15A_RS17150 | -
15-methyl-3-oxo-hexa-decanoyl-ACPNADP+ oxidoreductase | 15-methyl-3-oxo-hexa-decanoyl-ACP + H+ + NADPH <-> 15-methyl-3-hydroxy-hexa-decanoyl-ACP + NADP+ | cytosol | 1.1.1.100 | A15A_RS17140 or A15A_RS23050 | -
15-methyl-3-hydroxy-hexa-decanoyl-ACP hydro-lyase | 15-methyl-3-hydroxy-hexa-decanoyl-ACP -> 15-methyl-trans-hexa-dec-2-enoyl-ACP + H2O | cytosol | 4.2.1.59 | - | -
15-methyl-trans-hexa-dec-2-enoyl-ACPNAD+ oxidoreductase (A-specific) | 15-methyl-trans-hexa-dec-2-enoyl-ACP + H+ + NADH -> 15-methyl-hexa-decanoyl-ACP + NAD+ | cytosol | 1.3.1.9 | A15A_RS15630 | -
12-methyl-tridecanoyl-ACPmalonyl-[acyl-carrier-protein] C-acyltransferase (decarboxylating) | 12-methyl-tridecanoyl-ACP + H+ + Malonyl-[acyl-carrier protein] -> 14-methyl-3-oxo-pentadecanoyl-ACP + acyl carrier protein + CO2 | cytosol | 2.3.1.41 | A15A_RS17130 and A15A_RS17150 | -
14-methyl-3-oxo-pentadecanoyl-ACPNADP+ oxidoreductase | 14-methyl-3-oxo-pentadecanoyl-ACP + H+ + NADPH <-> 14-methyl-3-hydroxy-pentadecanoyl-ACP + NADP+ | cytosol | 1.1.1.100 | A15A_RS23050 or A15A_RS17140 | -
2-methylpropionyl-ACPmalonyl-[acyl-carrier-protein] C-acyltransferase (decarboxylating) | 2-methylpropionyl-ACP,isobutyryl-ACP + H+ + Malonyl-[acyl-carrier protein] -> 4-methyl-3-oxo-pentanoyl-ACP + acyl carrier protein + CO2 | cytosol | 2.3.1.41 | A15A_RS17130 and A15A_RS17150 | -
4-methyl-3-oxo-pentanoyl-ACPNADP+ oxidoreductase | 4-methyl-3-oxo-pentanoyl-ACP + H+ + NADPH <-> 4-methyl-3-hydroxy-pentanoyl-ACP + NADP+ | cytosol | 1.1.1.100 | A15A_RS23050 or A15A_RS17140 | -
3-methylbutanoyl-ACPmalonyl-[acyl-carrier-protein] C-acyltransferase (decarboxylating) | 3-methylbutanoyl-ACP,isovaleryl-ACP + H+ + Malonyl-[acyl-carrier protein] -> 5-methyl-3-oxo-hexanoyl-ACP + acyl carrier protein + CO2 | cytosol | 2.3.1.41 | A15A_RS17150 and A15A_RS17130 | -
5-methyl-3-oxo-hexanoyl-ACPNADP+ oxidoreductase | 5-methyl-3-oxo-hexanoyl-ACP + H+ + NADPH <-> 5-methyl-3-hydroxy-hexanoyl-ACP + NADP+ | cytosol | 1.1.1.100 | A15A_RS17140 or A15A_RS23050 | -
5-methyl-3-hydroxy-hexanoyl-ACP hydro-lyase | 5-methyl-3-hydroxy-hexanoyl-ACP -> 5-methyl-trans-hex-2-enoyl-ACP + H2O | cytosol | 4.2.1.59 | - | -
5-methyl-trans-hex-2-enoyl-ACPNAD+ oxidoreductase (A-specific) | 5-methyl-trans-hex-2-enoyl-ACP + H+ + NADH -> 5-methyl-hexanoyl-ACP + NAD+ | cytosol | 1.3.1.9 | A15A_RS15630 | -
5-methyl-hexanoyl-ACPmalonyl-[acyl-carrier-protein] C-acyltransferase (decarboxylating) | 5-methyl-hexanoyl-ACP + H+ + Malonyl-[acyl-carrier protein] -> 7-methyl-3-oxo-octanoyl-ACP + acyl carrier protein + CO2 | cytosol | 2.3.1.41 | A15A_RS17130 and A15A_RS17150 | -
7-methyl-3-oxo-octanoyl-ACPNADP+ oxidoreductase | 7-methyl-3-oxo-octanoyl-ACP + H+ + NADPH <-> 7-methyl-3-hydroxy-octanoyl-ACP + NADP+ | cytosol | 1.1.1.100 | A15A_RS17140 or A15A_RS23050 | -
7-methyl-3-hydroxy-octanoyl-ACP hydro-lyase | 7-methyl-3-hydroxy-octanoyl-ACP -> 7-methyl-trans-oct-2-enoyl-ACP + H2O | cytosol | 4.2.1.59 | - | -
7-methyl-trans-oct-2-enoyl-ACPNAD+ oxidoreductase (A-specific) | 7-methyl-trans-oct-2-enoyl-ACP + H+ + NADH -> 7-methyl-octanoyl-ACP + NAD+ | cytosol | 1.3.1.9 | A15A_RS15630 | -
7-methyl-octanoyl-ACPmalonyl-[acyl-carrier-protein] C-acyltransferase (decarboxylating) | 7-methyl-octanoyl-ACP + H+ + Malonyl-[acyl-carrier protein] -> 9-methyl-3-oxo-decanoyl-ACP + acyl carrier protein + CO2 | cytosol | 2.3.1.41 | A15A_RS17130 and A15A_RS17150 | -
9-methyl-3-oxo-decanoyl-ACPNADP+ oxidoreductase | 9-methyl-3-oxo-decanoyl-ACP + H+ + NADPH <-> 9-methyl-3-hydroxy-decanoyl-ACP + NADP+ | cytosol | 1.1.1.100 | A15A_RS17140 or A15A_RS23050 | -
9-methyl-3-hydroxy-decanoyl-ACP hydro-lyase | 9-methyl-3-hydroxy-decanoyl-ACP -> 9-methyl-trans-dec-2-enoyl-ACP + H2O | cytosol | 4.2.1.59 | - | -
9-methyl-trans-dec-2-enoyl-ACPNAD+ oxidoreductase (A-specific) | 9-methyl-trans-dec-2-enoyl-ACP + H+ + NADH -> 9-methyl-decanoyl-ACP + NAD+ | cytosol | 1.3.1.9 | A15A_RS15630 | -
9-methyl-decanoyl-ACPmalonyl-[acyl-carrier-protein] C-acyltransferase (decarboxylating) | 9-methyl-decanoyl-ACP + H+ + Malonyl-[acyl-carrier protein] -> 11-methyl-3-oxo-dodecanoyl-ACP + acyl carrier protein + CO2 | cytosol | 2.3.1.41 | A15A_RS17130 and A15A_RS17150 | -
11-methyl-3-oxo-dodecanoyl-ACPNADP+ oxidoreductase | 11-methyl-3-oxo-dodecanoyl-ACP + H+ + NADPH <-> 11-methyl-3-hydroxy-dodecanoyl-ACP + NADP+ | cytosol | 1.1.1.100 | A15A_RS17140 or A15A_RS23050 | -
11-methyl-3-hydroxy-dodecanoyl-ACP hydro-lyase | 11-methyl-3-hydroxy-dodecanoyl-ACP -> 11-methyl-trans-dodec-2-enoyl-ACP + H2O | cytosol | 4.2.1.59 | - | -
11-methyl-trans-dodec-2-enoyl-ACPNAD+ oxidoreductase (A-specific) | 11-methyl-trans-dodec-2-enoyl-ACP + H+ + NADH -> 11-methyl-dodecanoyl-ACP + NAD+ | cytosol | 1.3.1.9 | A15A_RS15630 | -
4-methyl-3-oxo-hexanoyl-ACPmalonyl-[acyl-carrier-protein] C-acyltransferase (decarboxylating) | 2-methylbutanoyl-ACP,2-methylbutyryl-ACP + H+ + Malonyl-[acyl-carrier protein] -> 4-methyl-3-oxo-hexanoyl-ACP + acyl carrier protein + CO2 | cytosol | 2.3.1.41 | A15A_RS17150 and A15A_RS17130 | -
4-methyl-3-oxo-hexanoyl-ACPNADP+ oxidoreductase | 4-methyl-3-oxo-hexanoyl-ACP + H+ + NADPH <-> 4-methyl-3-hydroxy-hexanoyl-ACP + NADP+ | cytosol | 1.1.1.100 | A15A_RS17140 or A15A_RS23050 | -
4-methyl-3-hydroxy-hexanoyl-ACP hydro-lyase | 4-methyl-3-hydroxy-hexanoyl-ACP -> 4-methyl-trans-hex-2-enoyl-ACP + H2O | cytosol | 4.2.1.59 | - | -
4-methyl-trans-hex-2-enoyl-ACPNAD+ oxidoreductase (A-specific) | 4-methyl-trans-hex-2-enoyl-ACP + H+ + NADH -> 4-methyl-hexanoyl-ACP + NAD+ | cytosol | 1.3.1.9 | A15A_RS15630 | -
4-methyl-hexanoyl-ACPmalonyl-[acyl-carrier-protein] C-acyltransferase (decarboxylating) | 4-methyl-hexanoyl-ACP + H+ + Malonyl-[acyl-carrier protein] -> 6-methyl-3-oxo-octanoyl-ACP + acyl carrier protein + CO2 | cytosol | 2.3.1.41 | A15A_RS17150 and A15A_RS17130 | -
6-methyl-3-oxo-octanoyl-ACPNADP+ oxidoreductase | 6-methyl-3-oxo-octanoyl-ACP + H+ + NADPH <-> 6-methyl-3-hydroxy-octanoyl-ACP + NADP+ | cytosol | 1.1.1.100 | A15A_RS17140 or A15A_RS23050 | -
6-methyl-3-hydroxy-octanoyl-ACP hydro-lyase | 6-methyl-3-hydroxy-octanoyl-ACP -> 6-methyl-trans-oct-2-enoyl-ACP + H2O | cytosol | 4.2.1.59 | - | -
6-methyl-trans-oct-2-enoyl-ACPNAD+ oxidoreductase (A-specific) | 6-methyl-trans-oct-2-enoyl-ACP + H+ + NADH -> 6-methyl-octanoyl-ACP + NAD+ | cytosol | 1.3.1.9 | A15A_RS15630 | -
6-methyl-octanoyl-ACPmalonyl-[acyl-carrier-protein] C-acyltransferase (decarboxylating) | 6-methyl-octanoyl-ACP + H+ + Malonyl-[acyl-carrier protein] -> 8-methyl-3-oxo-decanoyl-ACP + acyl carrier protein + CO2 | cytosol | 2.3.1.41 | A15A_RS17150 and A15A_RS17130 | -
8-methyl-3-oxo-decanoyl-ACPNADP+ oxidoreductase | 8-methyl-3-oxo-decanoyl-ACP + H+ + NADPH <-> 8-methyl-3-hydroxy-decanoyl-ACP + NADP+ | cytosol | 1.1.1.100 | A15A_RS23050 or A15A_RS17140 | -
8-methyl-3-hydroxy-decanoyl-ACP hydro-lyase | 8-methyl-3-hydroxy-decanoyl-ACP -> 8-methyl-trans-dec-2-enoyl-ACP + H2O | cytosol | 4.2.1.59 | - | -
8-methyl-trans-dec-2-enoyl-ACPNAD+ oxidoreductase (A-specific) | 8-methyl-trans-dec-2-enoyl-ACP + H+ + NADH -> 8-methyl-decanoyl-ACP + NAD+ | cytosol | 1.3.1.9 | A15A_RS15630 | -
8-methyl-decanoyl-ACPmalonyl-[acyl-carrier-protein] C-acyltransferase (decarboxylating) | 8-methyl-decanoyl-ACP + H+ + Malonyl-[acyl-carrier protein] -> 10-methyl-3-oxo-dodecanoyl-ACP + acyl carrier protein + CO2 | cytosol | 2.3.1.41 | A15A_RS17150 and A15A_RS17130 | -
10-methyl-3-oxo-dodecanoyl-ACPNADP+ oxidoreductase | 10-methyl-3-oxo-dodecanoyl-ACP + H+ + NADPH <-> 10-methyl-3-hydroxy-dodecanoyl-ACP + NADP+ | cytosol | 1.1.1.100 | A15A_RS17140 or A15A_RS23050 | -
10-methyl-3-hydroxy-dodecanoyl-ACP hydro-lyase | 10-methyl-3-hydroxy-dodecanoyl-ACP -> 10-methyl-trans-dodec-2-enoyl-ACP + H2O | cytosol | 4.2.1.59 | - | -
10-methyl-trans-dodec-2-enoyl-ACPNAD+ oxidoreductase (A-specific) | 10-methyl-trans-dodec-2-enoyl-ACP + H+ + NADH -> 10-methyl-dodecanoyl-ACP + NAD+ | cytosol | 1.3.1.9 | A15A_RS15630 | -
4-methyl-pentanoyl-ACPmalonyl-[acyl-carrier-protein] C-acyltransferase (decarboxylating) | 4-methyl-pentanoyl-ACP + H+ + Malonyl-[acyl-carrier protein] -> 6-methyl-3-oxo-heptanoyl-ACP + acyl carrier protein + CO2 | cytosol | 2.3.1.41 | A15A_RS17150 and A15A_RS17130 | -
6-methyl-3-oxo-heptanoyl-ACPNADP+ oxidoreductase | 6-methyl-3-oxo-heptanoyl-ACP + H+ + NADPH <-> 6-methyl-3-hydroxy-heptanoyl-ACP + NADP+ | cytosol | 1.1.1.100 | A15A_RS17140 or A15A_RS23050 | -
3-oxoacyl-[acyl-carrier-protein] synthase (n-C6:0) | Butyryl-ACP (n-C4:0ACP) + H+ + Malonyl-[acyl-carrier protein] -> 3-Oxohexanoyl-[acyl-carrier protein] + acyl carrier protein + CO2 | cytosol | 2.3.1.41 | (A15A_RS17150 and A15A_RS17130) or A15A_RS10500 | -
3-oxoacyl-[acyl-carrier-protein] reductase (n-C6:0) | 3-Oxohexanoyl-[acyl-carrier protein] + H+ + NADPH <-> (R)-3-Hydroxyhexanoyl-[acyl-carrier protein] + NADP+ | cytosol | 1.1.1.100 | A15A_RS23050 or A15A_RS17140 | -
3-hydroxyacyl-[acyl-carrier-protein] dehydratase (n-C6:0) | (R)-3-Hydroxyhexanoyl-[acyl-carrier protein] -> H2O + trans-Hex-2-enoyl-[acyl-carrier protein] | cytosol | 4.2.1.59 | - | -
enoyl-[acyl-carrier-protein] reductase (NADH) (n-C6:0) | H+ + NADH + trans-Hex-2-enoyl-[acyl-carrier protein] -> Hexanoyl-ACP (n-C6:0ACP) + NAD+ | cytosol | 1.3.1.9 | A15A_RS15630 | -
3-oxoacyl-[acyl-carrier-protein] synthase (n-C8:0) | H+ + Hexanoyl-ACP (n-C6:0ACP) + Malonyl-[acyl-carrier protein] -> 3-Oxooctanoyl-[acyl-carrier protein] + acyl carrier protein + CO2 | cytosol | 2.3.1.41 | (A15A_RS17150 and A15A_RS17130) or A15A_RS10500 | -
3-oxoacyl-[acyl-carrier-protein] reductase (n-C8:0) | 3-Oxooctanoyl-[acyl-carrier protein] + H+ + NADPH <-> (R)-3-Hydroxyoctanoyl-[acyl-carrier protein] + NADP+ | cytosol | 1.1.1.100 | A15A_RS17140 or A15A_RS23050 | -
3-hydroxyacyl-[acyl-carrier-protein] dehydratase (n-C8:0) | (R)-3-Hydroxyoctanoyl-[acyl-carrier protein] -> H2O + trans-Oct-2-enoyl-[acyl-carrier protein] | cytosol | 4.2.1.59 | - | -
enoyl-[acyl-carrier-protein] reductase (NADH) (n-C8:0) | H+ + NADH + trans-Oct-2-enoyl-[acyl-carrier protein] -> NAD+ + Octanoyl-ACP (n-C8:0ACP) | cytosol | 1.3.1.9 | A15A_RS15630 | -
6-methyl-heptanoyl-ACPmalonyl-[acyl-carrier-protein] C-acyltransferase (decarboxylating) | 6-methyl-heptanoyl-ACP + H+ + Malonyl-[acyl-carrier protein] -> 8-methyl-3-oxo-nonanoyl-ACP + acyl carrier protein + CO2 | cytosol | 2.3.1.41 | A15A_RS17130 and A15A_RS17150 | -
8-methyl-3-oxo-nonanoyl-ACPNADP+ oxidoreductase | 8-methyl-3-oxo-nonanoyl-ACP + H+ + NADPH <-> 8-methyl-3-hydroxy-nonanoyl-ACP + NADP+ | cytosol | 1.1.1.100 | A15A_RS23050 or A15A_RS17140 | -
8-methyl-nonanoyl-ACPmalonyl-[acyl-carrier-protein] C-acyltransferase (decarboxylating) | 8-methyl-nonanoyl-ACP + H+ + Malonyl-[acyl-carrier protein] -> 10-methyl-3-oxo-undecanoyl-ACP + acyl carrier protein + CO2 | cytosol | 2.3.1.41 | A15A_RS17130 and A15A_RS17150 | -
10-methyl-3-oxo-undecanoyl-ACPNADP+ oxidoreductase | 10-methyl-3-oxo-undecanoyl-ACP + H+ + NADPH <-> 10-methyl-3-hydroxy-undecanoyl-ACP + NADP+ | cytosol | 1.1.1.100 | A15A_RS23050 or A15A_RS17140 | -
beta-ketoacyl-ACP synthase | Acetyl-ACP + H+ + Malonyl-[acyl-carrier protein] -> acyl carrier protein + Acetoacetyl-ACP + CO2 | cytosol | 2.3.1.41 | (A15A_RS17150 and A15A_RS17130) or A15A_RS10500 | -
3-oxoacyl-[acyl-carrier-protein] reductase (n-C4:0) | Acetoacetyl-ACP + H+ + NADPH <-> (3R)-3-Hydroxyacyl-[acyl-carrier protein] + NADP+ | cytosol | 1.1.1.100 | A15A_RS23050 or A15A_RS17140 | -
3-hydroxyacyl-[acyl-carrier-protein] dehydratase (n-C4:0) | (3R)-3-Hydroxyacyl-[acyl-carrier protein] -> But-2-enoyl-[acyl-carrier protein] + H2O | cytosol | 4.2.1.59 | - | -
enoyl-[acyl-carrier-protein] reductase (NADH) (n-C4:0) | But-2-enoyl-[acyl-carrier protein] + H+ + NADH -> Butyryl-ACP (n-C4:0ACP) + NAD+ | cytosol | 1.3.1.9 | A15A_RS15630 | -
12-methyl-trans-tridec-2-enoyl-ACPNAD+ oxidoreductase (A-specific) | 12-methyl-trans-tridec-2-enoyl-ACP + H+ + NADH -> 12-methyl-tridecanoyl-ACP + NAD+ | cytosol | 1.3.1.9 | A15A_RS15630 | -
14-methyl-trans-pentadec-2-enoyl-ACPNAD+ oxidoreductase (A-specific) | 14-methyl-trans-pentadec-2-enoyl-ACP + H+ + NADH -> 14-methyl-pentadecanoyl-ACP + NAD+ | cytosol | 1.3.1.9 | A15A_RS15630 | -
4-methyl-trans-pent-2-enoyl-ACPNAD+ oxidoreductase (A-specific) | 4-methyl-trans-pent-2-enoyl-ACP + H+ + NADH -> 4-methyl-pentanoyl-ACP + NAD+ | cytosol | 1.3.1.9 | A15A_RS15630 | -
6-methyl-trans-hept-2-enoyl-ACPNAD+ oxidoreductase (A-specific) | 6-methyl-trans-hept-2-enoyl-ACP + H+ + NADH -> 6-methyl-heptanoyl-ACP + NAD+ | cytosol | 1.3.1.9 | A15A_RS15630 | -
8-methyl-trans-non-2-enoyl-ACPNAD+ oxidoreductase (A-specific) | 8-methyl-trans-non-2-enoyl-ACP + H+ + NADH -> 8-methyl-nonanoyl-ACP + NAD+ | cytosol | 1.3.1.9 | A15A_RS15630 | -
3-hydroxyacyl-CoA dehydratase (3-hydroxyisobutyryl-CoA) | 2-Methylprop-2-enoyl-CoA + H2O -> (S)-3-Hydroxyisobutyryl-CoA | cytosol | 4.2.1.17 | A15A_RS03750 or A15A_RS10415 | -
2-Methylprop-2-enoyl-CoA (2-Methylbut-2-enoyl-CoA) | 2-methylcrotonoyl-CoA(4-) + H2O <-> (2S,3S)-3-hydroxy-2-methylbutanoyl-CoA(4-) | cytosol | 4.2.1.17 | A15A_RS10415 or A15A_RS03750 | -
3-hydroxyacyl-CoA dehydrogenase (2-Methylacetoacetyl-CoA) | (2S,3S)-3-hydroxy-2-methylbutanoyl-CoA(4-) + NAD+ <-> 2-methylacetoacetyl-CoA(4-) + H+ + NADH | cytosol | 1.1.1.35 | ((A15A_RS10415 or A15A_RS03750) and unknown gene) or (A15A_RS03750 or A15A_RS10415) | -
Fatty-Acid- Coenzyme A Ligase (Tetradecanoate) | ATP + CoA + tetradecanoate (n-C14:0) -> AMP + Diphosphate + Tetradecanoyl-CoA (n-C14:0CoA) | cytosol | 6.2.1.3 | WP_001295492.1 or A15A_RS13240 | -
C160 Fatty Acid Activation | ATP + CoA + Hexadecanoate (n-C16:0) -> AMP + Palmitoyl-CoA (n-C16:0CoA) + Diphosphate | cytosol | 6.2.1.3 | WP_001295492.1 or A15A_RS13240 | -
Fatty-Acid- Coenzyme A Ligase (Hexadecenoate) | ATP + CoA + Hexadecenoate (n-C16:1) <-> AMP + Hexadecenoyl-CoA (n-C16:1CoA) + Diphosphate | cytosol | - | A15A_RS13240 or WP_001295492.1 | -
C180 Fatty Acid Activation | ATP + CoA + octadecanoate (n-C18:0) -> AMP + Diphosphate + Stearoyl-CoA (n-C18:0CoA) | cytosol | 6.2.1.3 | WP_001295492.1 or A15A_RS13240 | -
C181 Fatty Acid Activation | ATP + CoA + octadecenoate (n-C18:1) -> AMP + Octadecenoyl-CoA (n-C18:1CoA) + Diphosphate | cytosol | 6.2.1.3 | A15A_RS13240 or WP_001295492.1 | -
fatty-acid--CoA ligase (ANTEISO15) | ATP + CoA + Fatty acid (Anteiso-C15:0) <-> fa4coa,Anteiso-C15:0 CoA Anteisopentadecanoyl-CoA + AMP + Diphosphate | cytosol | 6.2.1.3 | A15A_RS13240 or WP_001295492.1 | -
fatty-acid--CoA ligase (ANTEISO17) | ATP + CoA + Fatty acid (Anteiso-C17:0) <-> fa12coa,Anteiso-C17:0 CoA Anteisoheptadecanoyl-CoA + AMP + Diphosphate | cytosol | 6.2.1.3 | A15A_RS13240 or WP_001295492.1 | -
fatty-acid--CoA ligase (ISO14) | ATP + CoA + Fatty acid (Iso-C14:0) <-> AMP + fa1coa,Iso-C14:0 CoA Isotetradecanoyl-CoA + Diphosphate | cytosol | 6.2.1.3 | A15A_RS13240 or WP_001295492.1 | -
fatty-acid--CoA ligase (ISO15) | ATP + CoA + Fatty acid (Iso-C15:0) <-> AMP + fa3coa,Iso-C15:0 CoA Isopentadecanoyl-CoA + Diphosphate | cytosol | 6.2.1.3 | WP_001295492.1 or A15A_RS13240 | -
fatty-acid--CoA ligase (ISO16) | ATP + CoA + Fatty acid (iso-C16:0) <-> AMP + fa6coa,Iso-C16:0 CoA Isohexadecanoyl-CoA + Diphosphate | cytosol | 6.2.1.3 | A15A_RS13240 or WP_001295492.1 | -
fatty-acid--CoA ligase (ISO17) | ATP + CoA + Fatty acid (Iso-C17:0) <-> AMP + fa11coa, Iso-C17:0 CoA Isoheptadecanoyl-CoA + Diphosphate | cytosol | 6.2.1.3 | A15A_RS13240 or WP_001295492.1 | -
3-hydroxyacyl-CoA dehydrogenase (acetoacetyl-CoA) | Acetoacetyl-CoA + H+ + NADH <-> (S)-3-hydroxybutanoyl-CoA(4-) + NAD+ | cytosol | 1.1.1.35 | (unknown gene and (A15A_RS10415 or A15A_RS03750)) or (A15A_RS03750 or A15A_RS10415) | -
3-hydroxyacyl-CoA dehydratase (3-hydroxybutanoyl-CoA) | (S)-3-hydroxybutanoyl-CoA(4-) <-> crotonoyl-CoA(4-) + H2O | cytosol | 4.2.1.17 | A15A_RS03750 or A15A_RS10415 | -
3-hydroxyacyl-CoA dehydrogenase (3-oxohexanoyl-CoA) | 3-Oxohexanoyl-CoA + H+ + NADH <-> (S)-3-Hydroxyhexanoyl-CoA + NAD+ | cytosol | 1.1.1.35 | ((A15A_RS03750 or A15A_RS10415) and unknown gene) or (A15A_RS10415 or A15A_RS03750) | -
3-hydroxyacyl-CoA dehydrogenase (3-oxooctanoyl-CoA) | 3-Oxooctanoyl-CoA + H+ + NADH <-> (S)-3-Hydroxyoctanoyl-CoA + NAD+ | cytosol | 1.1.1.35 | ((A15A_RS03750 or A15A_RS10415) and unknown gene) or (A15A_RS03750 or A15A_RS10415) | -
3-hydroxyacyl-CoA dehydratase (3-hydroxyoctanoyl-CoA) | (S)-3-Hydroxyoctanoyl-CoA <-> H2O + trans-Oct-2-enoyl-CoA | cytosol | 4.2.1.17 | A15A_RS03750 or A15A_RS10415 | -
3-hydroxyacyl-CoA dehydrogenase (3-oxodecanoyl-CoA) | 3-Oxodecanoyl-CoA + H+ + NADH <-> (S)-3-Hydroxydecanoyl-CoA + NAD+ | cytosol | 1.1.1.35 | (unknown gene and (A15A_RS03750 or A15A_RS10415)) or (A15A_RS10415 or A15A_RS03750) | -
3-hydroxyacyl-CoA dehydratase (3-hydroxydecanoyl-CoA) | (S)-3-Hydroxydecanoyl-CoA <-> trans-Dec-2-enoyl-CoA + H2O | cytosol | 4.2.1.17 | A15A_RS10415 or A15A_RS03750 | -
3-hydroxyacyl-CoA dehydrogenase (3-oxododecanoyl-CoA) | 3-Oxododecanoyl-CoA + H+ + NADH <-> (S)-3-Hydroxydodecanoyl-CoA + NAD+ | cytosol | 1.1.1.35 | (unknown gene and (A15A_RS10415 or A15A_RS03750)) or (A15A_RS03750 or A15A_RS10415) | -
3-hydroxyacyl-CoA dehydratase (3-hydroxydodecanoyl-CoA) | (S)-3-Hydroxydodecanoyl-CoA <-> trans-Dodec-2-enoyl-CoA + H2O | cytosol | 4.2.1.17 | A15A_RS03750 or A15A_RS10415 | -
3-hydroxyacyl-CoA dehydrogenase (3-oxotetradecanoyl-CoA) | 3-Oxotetradecanoyl-CoA + H+ + NADH <-> (S)-3-Hydroxytetradecanoyl-CoA + NAD+ | cytosol | 1.1.1.35 | (unknown gene and (A15A_RS03750 or A15A_RS10415)) or (A15A_RS03750 or A15A_RS10415) | -
3-hydroxyacyl-CoA dehydratase (3-hydroxytetradecanoyl-CoA) | (S)-3-Hydroxytetradecanoyl-CoA <-> H2O + trans-Tetradec-2-enoyl-CoA | cytosol | 4.2.1.17 | A15A_RS10415 or A15A_RS03750 | -
3-hydroxyacyl-CoA dehydrogenase (3-oxohexadecanoyl-CoA) | 3-oxopalmitoyl-CoA(4-) + H+ + NADH <-> (S)-3-Hydroxyhexadecanoyl-CoA + NAD+ | cytosol | 1.1.1.35 | ((A15A_RS03750 or A15A_RS10415) and unknown gene) or (A15A_RS10415 or A15A_RS03750) | -
3-hydroxyacyl-CoA dehydratase (3-hydroxyhexadecanoyl-CoA) | (S)-3-Hydroxyhexadecanoyl-CoA <-> H2O + trans-Hexadec-2-enoyl-CoA | cytosol | 4.2.1.17 | A15A_RS03750 or A15A_RS10415 | -
3-hydroxyadipyl-CoA dehydrogenase (NADH) | (3S)-3-Hydroxyadipyl-CoA + NAD+ -> H+ + NADH + 3-Oxoadipyl-CoA | cytosol | 1.1.1.35 | ((A15A_RS10415 or A15A_RS03750) and unknown gene) or (A15A_RS10415 or A15A_RS03750) | -
Palmitoyl Coenzyme A Hydrolase | docosanoylcoa + H2O <-> CoA + Behenic acid + H+ | cytosol | - | WP_000419039.1 or WP_000425460.1 or A15A_RS21040 or A15A_RS11335 | -
Palmitoyl Coenzyme A Hydrolase | H2O + tetracosanoyl-CoA (n-C24:0CoA) <-> CoA + H+ + lignocerate | cytosol | 3.1.2.2 | WP_000425460.1 or A15A_RS11335 or A15A_RS21040 or WP_000419039.1 | -
RE3237 | H2O + nervonyl coenzyme A <-> CoA + H+ + nervonate | cytosol | - | WP_000419039.1 or A15A_RS21040 or WP_000425460.1 or A15A_RS11335 | -
RE3238 | 11-cis-eicosenoyl-CoA + H2O <-> Eicosenoic acid + CoA + H+ | cytosol | - | A15A_RS11335 or WP_000425460.1 or A15A_RS21040 or WP_000419039.1 | -
RE3239 | cis-13-docosenoyl-CoA + H2O <-> CoA + docosenoic acid (C22:1) + H+ | cytosol | - | WP_000425460.1 or A15A_RS21040 or A15A_RS11335 or WP_000419039.1 | -

Subsystem: Fatty acid synthesis